PEP-dependent transporter in an organism or community that the file does not name
Subsystem of P3_C4 (Mvgnu/glyclact), a genome-scale metabolic model of an organism or community that the file does not name. It holds 5 reactions and 2 genes.
The model file names no subsystems; reactions are grouped by the subsystem or pathway that their identifiers have in BiGG, VMH, KEGG or MetaCyc, so a group may be only a fragment of its pathway.

reaction | equation | compartment | EC | gene rule | PMID
DACHpts | Diacetylchitobiose [extracellular space] + Phosphoenolpyruvate [cytosol] → Diacetylchitobiose-6-phosphate [cytosol] + Pyruvate [cytosol] | several | - | - | -
FUCpts | L-fuculose [extracellular space] + Phosphoenolpyruvate [cytosol] → L-Fuculose 1-phosphate [cytosol] + Pyruvate [cytosol] | several | - | - | -
GLCADpts | Alpha D-glucose [extracellular space] + Phosphoenolpyruvate [cytosol] → Alpha-D-glucose 6 phosphate [cytosol] + Pyruvate [cytosol] | several | - | ACBEEBDG_04215 | -
SBTpts: D-sorbitol transport via PEP:Pyr PTS | Phosphoenolpyruvate [cytosol] + D-Sorbitol [extracellular space] → Pyruvate [cytosol] + D-Sorbitol 6-phosphate [cytosol] | several | - | ACBEEBDG_02631 | -
UACCpts | H2O [cytosol] + Phosphoenolpyruvate [cytosol] + UDP-N-acetyl-3-O-(1-carboxyvinyl)-D-glucosamine [extracellular space] → 3 H+ [cytosol] + Phosphate [cytosol] + Pyruvate [cytosol] + UDP-N-acetyl-3-O-(1-carboxyvinyl)-D-glucosamine [cytosol] | several | - | - | -

Genes: ACBEEBDG_04215, ACBEEBDG_02631